# De Novo Triacylglycerol Biosynthesis TG(14:1(9Z)/24:0/18:2(9Z,12Z)) (SMP0020767, PW021642)

Organism: Homo sapiens
Category: Metabolite Pathway / Metabolic

## Steps
1. NADH + Dihydroxyacetone phosphate + Hydrogen Ion => NAD + Glycerol 3-phosphate; catalyst: Glycerol-3-phosphate dehydrogenase [NAD(+)], cytoplasmic (GPD1)
2. Myristoleoyl-CoA + Glycerol 3-phosphate => Coenzyme A + LPA(14:1(9Z)/0:0); catalyst: Glycerol-3-phosphate acyltransferase 1, mitochondrial (GPAM)
3. Tetracosanoyl-CoA + LPA(14:1(9Z)/0:0) => Coenzyme A + PA(14:1(9Z)/24:0); catalyst: 1-acyl-sn-glycerol-3-phosphate acyltransferase alpha (AGPAT1)
4. Water + PA(14:1(9Z)/24:0) => DG(14:1(9Z)/24:0/0:0) + Phosphate; catalyst: Phosphatidate phosphatase LPIN1 (LPIN1)
5. Linoleoyl-CoA + DG(14:1(9Z)/24:0/0:0) => Coenzyme A + TG(14:1(9Z)/24:0/18:2(9Z,12Z)); catalyst: Diacylglycerol O-acyltransferase 1 (DGAT1)

## Linked pathways
Glycolysis via Dihydroxyacetone phosphate

## Proteins
Glycerol-3-phosphate acyltransferase 1, mitochondrial (GPAM, Q9HCL2); Glycerol-3-phosphate dehydrogenase [NAD(+)], cytoplasmic (GPD1, P21695); 1-acyl-sn-glycerol-3-phosphate acyltransferase alpha (AGPAT1, Q99943); Diacylglycerol O-acyltransferase 1 (DGAT1, O75907); Phosphatidate phosphatase LPIN1 (LPIN1, Q14693)

## Metabolites
Coenzyme A; DG(14:1(9Z)/24:0/0:0); Dihydroxyacetone phosphate; Glycerol 3-phosphate; Hydrogen Ion; LPA(14:1(9Z)/0:0); Linoleoyl-CoA; Myristoleoyl-CoA; NAD; NADH; PA(14:1(9Z)/24:0); Phosphate; TG(14:1(9Z)/24:0/18:2(9Z,12Z)); Tetracosanoyl-CoA; Water

## Description
A triglyceride (TG, triacylglycerol, TAG, or triacylglyceride) is an ester derived from glycerol and three fatty acids. Triglycerides are the main constituents of body fat in humans and other animals, as well as vegetable fat. They are also present in the blood to enable the bidirectional transference of adipose fat and blood glucose from the liver, and are a major component of human skin oils. (Wikipedia) De novo biosynthesis of triglycerides is also known as the phosphatidic acid pathway, and it is mainly associated with the liver and adipose tissue. All membrane-localized enzymes are coloured dark green in the image. First, dihydroxyacetone phosphate (or glycerone phosphate) from glycolysis is used by the cytosolic enzyme glycerol-3-phosphate dehydrogenase [NAD(+)] to synthesize sn-glycerol 3-phosphate. Second, the mitochondrial outer membrane enzyme glycerol-3-phosphate acyltransferase esterifies an acyl-group to the sn-1 position of sn-glycerol 3-phosphate to form 1-acyl-sn-glycerol 3-phosphate (lysophosphatidic acid or LPA). The next three steps are localized to the endoplasmic reticulum membrane. The enzyme 1-acyl-sn-glycerol-3-phosphate acyltransferase converts LPA into phosphatidic acid (1,2-diacyl-sn-glycerol 3-phosphate) by esterifying an acyl-group to the sn-2 position of the glycerol backbone. Next, magnesium-dependent phosphatidate phosphatase catalyzes the conversion of phosphatidic acid into diacylglycerol. Last, the enzyme diacylglycerol O-acyltransferase synthesizes triacylglycerol from diacylglycerol and a fatty acyl-CoA.

## References
PMID 18238778, PMID 21873652, PMID 16214399, PMID 8944226, PMID 24549054, PMID 7772607, PMID 14702039, PMID 17974005